Arginine and proline metabolism in an organism or community that the file does not name
Subsystem of S91_minglc_871_04-11-2021 (andreas-wagner-uzh/community-assembly-2022), a genome-scale metabolic model of an organism or community that the file does not name. It holds 17 reactions.
The model file names no subsystems; reactions are grouped by the subsystem or pathway that their identifiers have in BiGG, VMH, KEGG or MetaCyc, so a group may be only a fragment of its pathway.

reaction | equation | compartment | EC | gene rule | PMID
R00557: L-Arginine,NADPH:oxygen oxidoreductase (nitric-oxide-forming) | 3 NADPH + 4 O2 + 2 L-Arginine + 3 H+ <-> 4 H2O + 3 NADP + 2 citr-L + 2 no | cytosol | - | - | -
R03293: trans-4-Hydroxy-L-proline:NADP+ 5-oxidoreductase | NADPH + H+ + 3-Hydroxy-L-1-pyrroline-5-carboxylate -> NADP + trans-4-Hydroxy-L-proline | cytosol | - | - | -
R03296: trans-4-Hydroxy-L-proline 2-epimerase | trans-4-Hydroxy-L-proline <-> cis-4-Hydroxy-D-proline | cytosol | - | - | -
R00111: N-(omega)-Hydroxyarginine,NADPH:oxygen oxidoreductase(nitric-oxide-forming) | NADPH + 2 O2 + H+ + 2 N-(omega)-Hydroxyarginine -> 2 H2O + NADP + 2 citr-L + 2 no | cytosol | - | - | -
R01154: Acetyl-CoA:alkane-alpha,omega-diamine N-acetyltransferase | Acetyl-CoA + Putrescine -> CoA + N-Acetylputrescine | cytosol | - | - | -
R04444: L-1-Pyrroline-3-hydroxy-5-carboxylate:NAD+ oxidoreductase | 2 H2O + NAD + 3-Hydroxy-L-1-pyrroline-5-carboxylate -> NADH + H+ + (2S,4R)-2-amino-4-hydroxypentanedioate | cytosol | - | - | -
R00551: L-Arginine amidinohydrolase | H2O + L-Arginine -> Ornithine + urea | cytosol | - | - | -
R01398: Carbamoyl-phosphate:L-ornithine carbamoyltransferase | Ornithine + cbp -> Phosphate + citr-L | cytosol | - | - | -
R02282: N2-Acetyl-L-ornithine:L-glutamate N-acetyltransferase | L-Glutamate + acorn <-> Ornithine + acglu | cytosol | - | - | -
R00671: L-Ornithine ammonia-lyase(cyclizing) | Ornithine <-> NH3 + L-Proline | cytosol | - | - | -
R01248: L-Proline:NAD+ 5-oxidoreductase | NAD + L-Proline <-> NADH + H+ + 1pyr5c | cytosol | - | - | -
R01252: L-Proline,2-oxoglutarate:oxygen oxidoreductase (4-hydroxylating) | O2 + 2-Oxoglutarate + L-Proline -> CO2 + Succinate + trans-4-Hydroxy-L-proline | cytosol | - | - | -
R01990: 4-Guanidinobutanoate amidinohydrolase | H2O + 4-Guanidinobutanoate <-> urea + 4abut | cytosol | - | - | -
R01989: L-Arginine:glycine amidinotransferase | L-Arginine + 4abut -> Ornithine + 4-Guanidinobutanoate | cytosol | - | - | -
R01914: Spermidine:(acceptor) oxidoreductase | H2O + O2 + Spermidine -> H2O2 + 4-Aminobutanal + 1,3-Propanediamine | cytosol | - | - | -
R00669: N2-Acetyl-L-ornithine amidohydrolase | H2O + acorn -> Acetate + Ornithine | cytosol | - | - | -
R04445: L-1-Pyrroline-3-hydroxy-5-carboxylate:NADP+ oxidoreductase | 2 H2O + NADP + 3-Hydroxy-L-1-pyrroline-5-carboxylate -> NADPH + H+ + (2S,4R)-2-amino-4-hydroxypentanedioate | cytosol | - | - | -